One subsystem of AGORA2 Helicobacter pylori Hp H 1, a genome-scale metabolic model of Helicobacter pylori Hp H 1, version 2.01: 12 reactions and 13 genes.
Reactions are grouped by the subsystem they have in other AGORA2 strains.

1. Erythrose 4-phosphate dehydrogenase, EC 1.2.1.72
   D-Erythrose 4-phosphate + H2O + NAD+ <-> 4-Phospho-D-erythronate + 2 H+ + NADH  (cytoplasm)
   Genes: 992058.3.1394.peg or 992058.3.978.peg

2. Erythronate 4-phosphate (4per) dehydrogenase, EC 1.1.1.290
   4-Phospho-D-erythronate + NAD+ <-> H+ + NADH + 2-Oxo-3-hydroxy-4-phosphobutanoate  (cytoplasm)
   Genes: 992058.3.122_4.peg or 992058.3.481_4.peg

3. O-Phospho-4-hydroxy-L-threonine:2-oxoglutarate aminotransferase, EC 2.6.1.52
   L-glutamate + 2-Oxo-3-hydroxy-4-phosphobutanoate <-> 2-Oxoglutarate + O-Phospho-4-hydroxy-L-threonine  (cytoplasm)
   Genes: 992058.3.793.peg

4. 4-Hydroxy-L-threonine synthase, EC 4.2.3.1
   H2O + O-Phospho-4-hydroxy-L-threonine -> 4-Hydroxy-L-threonine + phosphate  (cytoplasm)
   Genes: WP_001922711.1 or HPHPH1_RS02970

5. NAD-dependent threonine 4-phosphate dehydrogenase, EC 1.1.1.262
   NAD+ + O-Phospho-4-hydroxy-L-threonine <-> 2-Amino-3-oxo-4-phosphonooxybutyrate + H+ + NADH  (cytoplasm)
   Genes: 992058.3.1657_6.peg

6. 4-hydroxythreonine-4-phosphate dehydrogenase, EC 1.1.1.262
   2-Amino-3-oxo-4-phosphonooxybutyrate + H+ -> 3-Amino-2-oxopropyl phosphate + CO2  (cytoplasm)
   Genes: WP_001924061.1 or HPHPH1_RS10310

7. pyridoxine 5-phosphate synthase, EC 2.6.99.2
   3-Amino-2-oxopropyl phosphate + 1-deoxy-D-xylulose 5-phosphate -> 2 H2O + H+ + Pyridoxine 5-phosphate + phosphate  (cytoplasm)
   Genes: 992058.3.1656.peg

8. 4-(phosphonooxy)threonine:NAD oxidoreductase
   NAD+ + O-Phospho-4-hydroxy-L-threonine <-> 3-Amino-2-oxopropyl phosphate + CO2 + NADH  (cytoplasm)
   Genes: HPHPH1_RS10310 or WP_001924061.1

9. Pyridoxine biosynthesis glutamine amidotransferase, EC 2.4.2.-
   Glyceraldehyde 3-phosphate + L-glutamine + D-ribulose 5-phosphate(2-) -> L-glutamate + 3 H2O + H+ + phosphate + Pyridoxal 5-phosphate  (cytoplasm)

10. Pyridoxamine Kinase, EC 2.7.1.35
   ATP + Pyridoxamine -> ADP + H+ + Pyridoxamine 5-phosphate  (cytoplasm)
   Genes: WP_001923631.1 or HPHPH1_RS07790

11. Pyridoxal Kinase, EC 2.7.1.35
   ATP + Pyridoxal -> ADP + H+ + Pyridoxal 5-phosphate  (cytoplasm)
   Genes: WP_001923631.1 or HPHPH1_RS07790

12. Pyridoxine Kinase, EC 2.7.1.35
   ATP + Pyridoxine -> ADP + H+ + Pyridoxine 5-phosphate  (cytoplasm)
   Genes: HPHPH1_RS07790 or WP_001923631.1

Genes: WP_001922711.1, HPHPH1_RS02970, WP_001924061.1, HPHPH1_RS10310, 992058.3.1394.peg, 992058.3.978.peg, 992058.3.793.peg, 992058.3.1656.peg, 992058.3.122_4.peg, 992058.3.481_4.peg, 992058.3.1657_6.peg, WP_001923631.1, HPHPH1_RS07790

Subsystem: Vitamin B6 metabolism